Steroid metabolism in Homo sapiens
Subsystem of blankName (saracardoso/Metabolic_Models), a genome-scale metabolic model of Homo sapiens. It holds 73 reactions and 92 genes.

- 3alpha,7alpha,12alpha-trihydroxy-5beta-cholest-24-enoyl-CoA + H2O -> (24R,25R)3alpha,7alpha,12alpha,24-tetrahydroxy-5beta-cholestanoyl-CoA in the mitochondria. MAR01644 (EC 4.2.1.107), encoded by ACAA1 and EHHADH and HSD17B4. PMID 10709654.
- (24R,25R)3alpha,7alpha,12alpha,24-tetrahydroxy-5beta-cholestanoyl-CoA + NAD+ <-> 3alpha,7alpha,12alpha-trihydroxy-5beta-24-oxocholestanoyl-CoA + H+ + NADH in the mitochondria. MAR01651 (EC 1.1.1.35, 1.1.1.211), encoded by HSD17B10 and HADHA and HADH. PMID 10709654.
- cholesterol-sulfate + H2O -> cholesterol + H+ + sulfate in the cytosol. MAR01920 (EC 3.1.6.2), encoded by STS. PMID 1606923, 10049998. Closed in the default model.
- cholesterol + STAR -> cholesterol-STAR in the cytosol. MAR01924, encoded by STARD7 or STARD8 or STARD13 or STAR or STARD9 or STARD4 or STARD5 or STARD6 or STARD10. PMID 15897605. Closed in the default model.
- cholesterol-STAR -> cholesterol + STAR in the mitochondria. MAR01926, no gene assigned. PMID 16973755. Closed in the default model.
- cholesterol + H+ + NADPH + O2 -> 22beta-hydroxycholesterol + H2O + NADP+ in the mitochondria. MAR01927 (EC 1.14.13.-), encoded by COQ6 or CYP2E1 or CYP4V2. PMID 9578606, 3024157. Closed in the default model.
- 22beta-hydroxycholesterol + H+ + NADPH + O2 -> 20alpha,22beta dihydroxycholesterol + H2O + NADP+ in the mitochondria. MAR01928 (EC 1.14.15.16), encoded by CYP11A1. PMID 3024157, 9578606. Closed in the default model.
- 20alpha,22beta dihydroxycholesterol + H+ + NADPH + O2 -> 2 H2O + isocaproic-aldehyde + NADP+ + pregnenolone in the mitochondria. MAR01929 (EC 1.14.15.16), encoded by CYP11A1. PMID 9578606, 3024157. Closed in the default model.
- cholesterol + H+ + NADPH + 2 O2 -> 2 H2O + isocaproic-aldehyde + NADP+ + pregnenolone in the mitochondria. MAR07935 (EC 1.14.15.6), encoded by CYP11A1.
- H+ + NADPH + O2 + pregnenolone -> 21-hydroxypregnenolone + H2O + NADP+ in the cytosol. Formation of 21-hydroxypregnenolone (EC 1.14.99.10), encoded by CYP21A2. Closed in the default model.
- 21-hydroxypregnenolone + NAD+ -> 11-deoxycorticosterone + H+ + NADH in the cytosol. Formation of 11-deoxycorticosterone (EC 1.1.1.145, 5.3.3.1), encoded by HSD3B1 or HSD3B2. Closed in the default model.
- 17alpha-hydroxypregnenolone + H+ + NADPH + O2 -> 17alpha,21-dihydroxypregnenolone + H2O + NADP+ in the cytosol. MAR01948 (EC 1.14.99.10), encoded by CYP21A2. Closed in the default model.
- 17alpha,21-dihydroxypregnenolone + NAD+ -> 11-deoxycortisol + H+ + NADH in the cytosol. MAR01949 (EC 1.1.1.145, 5.3.3.1), encoded by HSD3B1 or HSD3B2. Closed in the default model.
- cortisol + H2O + NADP+ -> 21-deoxycortisol + H+ + NADPH + O2 in the cytosol. MAR01990 (EC 1.14.99.10), encoded by CYP21A2. Closed in the default model.
- 21-deoxycortisol + H2O + NADP+ -> 11beta-hydroxyprogesterone + H+ + NADPH + O2 in the cytosol. MAR01991 (EC 1.14.99.9), encoded by CYP17A1. Closed in the default model.
- 11beta-hydroxyprogesterone + H+ + NADPH + O2 -> corticosterone + H2O + NADP+ in the cytosol. MAR01992 (EC 1.14.99.10), encoded by CYP21A2.
- 3alpha-hydroxy-5alpha-pregnan-20-one + NADP+ -> 5alpha-pregnane-3,20-dione + H+ + NADPH in the cytosol. MAR02003 (EC 1.1.1.213), encoded by AKR1C2 or AKR1C1 or AKR1C3 or AKR1C4. Closed in the default model.
- 5alpha-pregnane-3,20-dione + NADP+ <-> H+ + NADPH + progesterone in the cytosol. MAR02002 (EC 1.3.1.30), encoded by SRD5A3 or SRD5A1 or SRD5A2.
- H+ + NADPH + O2 + progesterone -> 11beta-hydroxyprogesterone + H2O + NADP+ in the cytosol. MAR01993 (EC 1.14.15.4), encoded by CYP11B1 or CYP11B2.
- H+ + NADPH + O2 + progesterone -> 11-deoxycorticosterone + H2O + NADP+ in the cytosol. MAR02007 (EC 1.14.99.10), encoded by CYP21A2. PMID 3487786, 3038528.
- H+ + NADPH + progesterone -> 20alpha-hydroxy-4-pregnen-3-one + NADP+ in the cytosol. MAR07976, encoded by AKR1C1.
- 20alpha-hydroxy-4-pregnen-3-one + NAD+ -> H+ + NADH + progesterone in the cytosol. MAR10066, encoded by AKR1C1. PMID 11013348, 6935192, 10557352, 8172618. Closed in the default model.
- 5alpha-pregnane-3,20-dione + H+ + NADH <-> allopregnanolone + NAD+ in the cytosol. MAR02004 (EC 1.1.1.50), encoded by AKR1C4. PMID 12416991.
- allopregnanolone + H+ + NADH + O2 -> 21-hydroxyallopregnanolone + H2O + NAD+ in the cytosol. MAR02005 (EC 1.14.99.10), encoded by CYP21A2. PMID 12376740.
- 11-deoxycorticosterone + H+ + NADPH + O2 -> corticosterone + H2O + NADP+ in the mitochondria. MAR02009 (EC 1.14.15.4), encoded by CYP11B1 or CYP11B2. PMID 2592361, 1741400. Closed in the default model.
- corticosterone + H+ + NADPH + O2 -> 18-hydroxycorticosterone + H2O + NADP+ in the mitochondria. MAR02010 (EC 1.14.15.5), encoded by CYP11B2. PMID 2592361, 2256920. Closed in the default model.
- 18-hydroxycorticosterone + H+ + NADPH + O2 -> aldosterone + 2 H2O + NADP+ in the mitochondria. MAR02011 (EC 1.14.15.5), encoded by CYP11B2. PMID 2592361, 2256920. Closed in the default model.
- bilirubin + 2 UDP-glucuronate -> bilirubin-bisglucuronoside + 2 UDP in the endoplasmic reticulum. MAR04766 (EC 2.4.1.17), encoded by UGT2B10 or UGT2A3 or UGT2B28 or UGT3A1 or UGT2B4 or UGT1A6 or UGT3A2 or UGT2B7 or UGT2A1 or UGT2B15 or UGT2B17 or UGT2B11 or UGT1A5 or UGT1A9 or UGT1A1 or UGT1A8 or UGT1A10 or UGT1A3 or UGT1A7 or UGT1A4. PMID 10575553, 12920162, 16399341. Closed in the default model.
- 2 3,5-diiodo-L-tyrosine + H2O2 -> dehydroalanine + 2 H2O + thyroxine in the cytosol. MAR06795 (EC 1.11.1.8), encoded by TPO. Closed in the default model.
- 3,5-diiodo-L-tyrosine + 3-iodo-L-tyrosine + H2O2 -> dehydroalanine + 2 H2O + triiodothyronine in the cytosol. MAR06796 (EC 1.11.1.8), encoded by TPO. Closed in the default model.
- NAD+ + pregnenolone -> H+ + NADH + progesterone in the cytosol. MAR07930 (EC 5.3.3.1), encoded by HSD3B1 or HSD3B2. Closed in the default model.
- 11-deoxycorticosterone + H+ + NADPH + 2 O2 -> aldosterone + 2 H2O + NADP+ in the mitochondria. MAR07934 (EC 1.14.15.5), encoded by CYP11B2.
- 17alpha-hydroxypregnenolone + H+ + NADPH + 0.5 O2 -> acetaldehyde + dehydroepiandrosterone + H2O + NADP+ in the endoplasmic reticulum. MAR07936 (EC 1.14.99.9), encoded by CYP17A1. Closed in the default model.
- dehydroepiandrosterone + NAD+ -> 4-androstene-3,17-dione + H+ + NADH in the endoplasmic reticulum. MAR07954 (EC 5.3.3.1), encoded by HSD3B1 or HSD3B2. Closed in the default model.
- 4-androstene-3,17-dione + NADPH + 2 O2 -> estrone + formate + 2 H2O + NADP+ in the endoplasmic reticulum. MAR07940, encoded by CYP3A43 or CYP2D6 or CYP3A5 or CYP2C18 or CYP2E1 or CYP2J2 or CYP19A1 or CYP1B1 or CYP2C9 or CYP2C8 or CYP1A1 or CYP1A2 or CYP4B1 or CYP2U1 or CYP3A4 or CYP3A7 or CYP2S1 or CYP4F11 or CYP4Z1 or CYP4F12 or CYP4X1 or CYP4F8 or CYP2B6 or CYP2F1 or CYP2A13 or CYP2A7 or CYP2A6 or CYP3A7-CYP3A51P. Closed in the default model.
- estrone + UDP-glucuronate -> estrone-glucuronide + UDP in the endoplasmic reticulum. MAR07962 (EC 2.4.1.17), encoded by UGT1A1 or UGT1A8 or UGT1A10. Closed in the default model.
- estrone + H+ + NADH -> estradiol-17beta + NAD+ in the endoplasmic reticulum. MAR07968 (EC 1.1.1.62, 1.1.1.64), encoded by HSD17B6 or HSD17B2 or HSD17B1 or HSD17B7 or HSD17B12 or HSD17B11 or HSD17B8. Closed in the default model.
- estradiol-17beta + UDP-glucuronate -> estradiol-17beta 3-glucuronide + UDP in the endoplasmic reticulum. MAR07648 (EC 2.4.1.17), encoded by UGT2B10 or UGT2A3 or UGT2B28 or UGT3A1 or UGT2B4 or UGT1A6 or UGT3A2 or UGT2B7 or UGT2A1 or UGT2B15 or UGT2B17 or UGT2B11 or UGT1A5 or UGT1A9 or UGT1A1 or UGT1A8 or UGT1A10 or UGT1A3 or UGT1A7 or UGT1A4.
- estradiol-17beta + H+ + NADPH + O2 -> estriol + H2O + NADP+ in the endoplasmic reticulum. ESTRr, no gene assigned.
- estriol + UDP-glucuronate -> 16-glucuronide-estriol + UDP in the endoplasmic reticulum. MAR07984 (EC 2.4.1.17), encoded by UGT2B28 or UGT2B4 or UGT1A1 or UGT1A8 or UGT1A10. Closed in the default model.
- estrone [endoplasmic reticulum] + H+ [cytosol] + NADPH [endoplasmic reticulum] -> estradiol-17beta [endoplasmic reticulum] + NADP+ [endoplasmic reticulum]. MAR02041 (EC 1.1.1.62, 1.1.1.64), encoded by HSD17B6 or HSD17B2 or HSD17B1 or HSD17B7 or HSD17B12 or HSD17B11 or HSD17B8. PMID 19027824. Closed in the default model.
- estrone + H+ + NADPH -> estradiol-17beta + NADP+ in the endoplasmic reticulum. Testicular 17-Beta-Hydroxysteroid Dehydrogenase (EC 1.1.1.62), encoded by HSD17B7. PMID 12732193.
- 4-androstene-3,17-dione + H+ + NADH -> NAD+ + testosterone in the endoplasmic reticulum. MAR07955 (EC 1.1.1.239), encoded by HSD17B6 or HSD17B2 or HSD17B8. Closed in the default model.
- NADPH + 2 O2 + testosterone -> estradiol-17beta + formate + 2 H2O + NADP+ in the endoplasmic reticulum. MAR07941, encoded by CYP3A43 or CYP2D6 or CYP3A5 or CYP2C18 or CYP2E1 or CYP2J2 or CYP19A1 or CYP1B1 or CYP2C9 or CYP2C8 or CYP1A1 or CYP1A2 or CYP4B1 or CYP2U1 or CYP3A4 or CYP3A7 or CYP2S1 or CYP4F11 or CYP4Z1 or CYP4F12 or CYP4X1 or CYP4F8 or CYP2B6 or CYP2F1 or CYP2A13 or CYP2A7 or CYP2A6 or CYP3A7-CYP3A51P. Closed in the default model.
- H+ + NADPH + O2 + testosterone -> 19-hydroxytestosterone + H2O + NADP+ in the endoplasmic reticulum. MAR07957 (EC 1.14.14.1), encoded by CYP3A43 or CYP2D6 or CYP3A5 or CYP2C18 or CYP2E1 or CYP2J2 or CYP19A1 or CYP1B1 or CYP2C9 or CYP2C8 or CYP1A1 or CYP1A2 or CYP4B1 or CYP2U1 or CYP3A4 or CYP3A7 or CYP2C19 or CYP2S1 or CYP4F11 or CYP4Z1 or CYP4F12 or CYP4X1 or CYP4F8 or CYP2B6 or CYP2F1 or CYP2A13 or CYP2A7 or CYP2A6 or CYP3A7-CYP3A51P. Closed in the default model.
- H+ + NADPH + O2 + testosterone -> 6beta-hydroxytestosterone + H2O + NADP+ in the endoplasmic reticulum. MAR07958 (EC 1.14.14.1), encoded by CYP3A7 or CYP3A7-CYP3A51P. Closed in the default model.
- testosterone + UDP-glucuronate -> testosterone glucuronide + UDP in the endoplasmic reticulum. MAR07959 (EC 2.4.1.17), encoded by UGT2B28 or UGT2B7 or UGT2B17 or UGT1A1 or UGT1A8 or UGT1A10. Closed in the default model.
- 17alpha-hydroxypregnenolone + NAD+ -> 17alpha-hydroxyprogesterone + H+ + NADH in the endoplasmic reticulum. MAR07939 (EC 5.3.3.1), encoded by HSD3B1 or HSD3B2. Closed in the default model.
- 17alpha-hydroxyprogesterone + H+ + NADPH + O2 -> 11-deoxycortisol + H2O + NADP+ in the endoplasmic reticulum. MAR07928 (EC 1.14.99.10), encoded by CYP21A2.
- 17alpha-hydroxyprogesterone + H+ + NADPH + 0.5 O2 -> 4-androstene-3,17-dione + acetaldehyde + H2O + NADP+ in the endoplasmic reticulum. MAR07938 (EC 1.14.99.9), encoded by CYP17A1. Closed in the default model.
- cortisone + H+ + NADPH <-> cortisol + NADP+ in the endoplasmic reticulum. MAR07942 (EC 1.1.1.146), encoded by HSD11B1.
- cortisone + H+ + NADH <-> cortisol + NAD+ in the endoplasmic reticulum. MAR07943 (EC 1.1.1.-), encoded by HSD11B2.
- cortisol + H+ + NADPH -> 11beta-hydroxyandrost-4-ene-3,17-dione + acetaldehyde + H2O + NADP+ in the endoplasmic reticulum. RE2768R (EC 2.3.1.65), encoded by CYP17A1. PMID 10049998. Closed in the default model.
- estrone 3-sulfate + H2O -> estrone + H+ + sulfate in the endoplasmic reticulum. MAR07945 (EC 3.1.6.2), encoded by STS. Closed in the default model.
- H2O + pregnenolone sulfate -> H+ + pregnenolone + sulfate in the endoplasmic reticulum. MAR07948 (EC 3.1.6.2), encoded by STS. Closed in the default model.
- NAD+ + pregnenolone -> H+ + NADH + progesterone in the endoplasmic reticulum. MAR07931 (EC 5.3.3.1), encoded by HSD3B1 or HSD3B2. Closed in the default model.
- H+ + NADPH + O2 + progesterone -> 11-deoxycorticosterone + H2O + NADP+ in the endoplasmic reticulum. MAR07932 (EC 1.14.99.10), encoded by CYP21A2. Closed in the default model.
- H+ + NADPH + O2 + progesterone -> 17alpha-hydroxyprogesterone + H2O + NADP+ in the endoplasmic reticulum. MAR07937 (EC 1.14.99.9), encoded by CYP17A1. Closed in the default model.
- cholesterol-sulfate + H2O -> cholesterol + H+ + sulfate in the endoplasmic reticulum. MAR07950 (EC 3.1.6.2), encoded by STS. Closed in the default model.
- dehydroepiandrosterone sulfate + H2O -> dehydroepiandrosterone + H+ + sulfate in the endoplasmic reticulum. MAR07952 (EC 3.1.6.2), encoded by STS. Closed in the default model.
- androsterone + UDP-glucuronate -> androsterone-glucuronide + UDP in the endoplasmic reticulum. MAR07965 (EC 2.4.1.17), encoded by UGT2B28 or UGT2B7 or UGT2B17 or UGT1A1 or UGT1A8 or UGT1A10.
- androsterone + H+ + NADPH + 1.5 O2 -> 16alpha-hydroxydehydroepiandrosterone + 2 H2O + NADP+ in the endoplasmic reticulum. MAR07970 (EC 1.1.1.270), encoded by HSD17B7.
- 16alpha-hydroxydehydroepiandrosterone + H+ + NADH -> 5alpha-androstane-3,17-dione + H2O + NAD+ in the endoplasmic reticulum. MAR07971 (EC 5.3.3.1), encoded by HSD3B1 or HSD3B2.
- 16alpha-hydroxydehydroepiandrosterone + H+ + NADPH -> 5alpha-androstane-3,17-dione + H2O + NADP+ in the endoplasmic reticulum. MAR07972 (EC 5.3.3.1), encoded by HSD3B1 or HSD3B2. Closed in the default model.
- 17alpha-hydroxypregnenolone + NAD+ -> 17alpha-hydroxyprogesterone + H+ + NADH in the cytosol. MAR07973 (EC 5.3.3.1), encoded by HSD3B1 or HSD3B2. Closed in the default model.
- 17alpha-hydroxyprogesterone + H+ + NADPH + O2 -> 21-deoxycortisol + H2O + NADP+ in the cytosol. MAR01989 (EC 1.14.15.4), encoded by CYP11B1 or CYP11B2. Closed in the default model.
- 5-alpha-dihydrotestosterone + PAPS -> 5alpha-dihydrotestosterone-sulfate + H+ + PAP in the cytosol. MAR07974 (EC 2.8.2.14), encoded by SULT2A1. Closed in the default model.
- PAPS + testosterone -> H+ + PAP + testosterone sulfate in the cytosol. MAR07978 (EC 2.8.2.14), encoded by SULT2A1. Closed in the default model.
- etiocholanolone + UDP-glucuronate -> etiocholan-3alpha-ol-17-one 3-glucuronide + UDP in the endoplasmic reticulum. MAR07980 (EC 2.4.1.17), encoded by UGT1A1 or UGT1A8 or UGT1A10.
- 5-alpha-dihydrotestosterone + UDP-glucuronate -> 5alpha-dihydrotestosterone-glucuronide + UDP in the endoplasmic reticulum. MAR07987 (EC 2.4.1.17), encoded by UGT2B28 or UGT2B4 or UGT1A1 or UGT1A8 or UGT1A10. Closed in the default model.
- bilirubin + UDP-glucuronate <-> bilirubin-monoglucuronoside + UDP in the endoplasmic reticulum. UDP-Glucuronosyltransferase 1-10 Precursor, Microsomal (EC 2.4.1.17), encoded by UGT1A8. PMID 7945246.
- 4-androstene-3,17-dione + H+ + NADPH + O2 -> H2O + NADP+ + 19-Hydroxyandrost-4-Ene-3,17-Dione in the cytosol. Hydroxylation of Androst-4-Ene-3, 17-Dione (EC 1.14.14.1), encoded by CYP2D6. PMID 21962087. Closed in the default model.
- 16alpha-hydroxyestrone + H+ + NADH -> estriol + NAD+ in the endoplasmic reticulum. ESTR2r (EC 6.2.1.2), no gene assigned. Closed in the default model.

Genes: ACAA1, EHHADH, HSD17B4, HSD17B10, HADHA, HADH, STS, STARD7, STARD8, STARD13, STAR, STARD9, STARD4, STARD5, STARD6, STARD10, COQ6, CYP2E1, CYP4V2, CYP11A1, CYP21A2, HSD3B1, HSD3B2, CYP11B1, CYP11B2, CYP17A1, SRD5A3, SRD5A1, SRD5A2, AKR1C2, AKR1C1, AKR1C3, AKR1C4, UGT2B10, UGT2A3, UGT2B28, UGT3A1, UGT2B4, UGT1A6, UGT3A2, UGT2B7, UGT2A1, UGT2B15, UGT2B17, UGT2B11, UGT1A5, UGT1A9, UGT1A1, UGT1A8, UGT1A10, UGT1A3, UGT1A7, UGT1A4, TPO, CYP3A43, CYP2D6, CYP3A5, CYP2C18, CYP2J2, CYP19A1, CYP1B1, CYP2C9, CYP2C8, CYP1A1, CYP1A2, CYP4B1, CYP2U1, CYP3A4, CYP3A7, CYP2S1, CYP4F11, CYP4Z1, CYP4F12, CYP4X1, CYP4F8, CYP2B6, CYP2F1, CYP2A13, CYP2A7, CYP2A6, CYP3A7-CYP3A51P, HSD11B1, HSD11B2, HSD17B6, HSD17B2, HSD17B8, CYP2C19, HSD17B1, HSD17B7, HSD17B12, HSD17B11, SULT2A1